Escherichia coli str. K-12 substr. MG1655 (macsbio/efmviz): Histidine Metabolism
Organism: Escherichia coli
10 reactions and 9 genes.

1. Phosphoribosylpyrophosphate synthetase (PRPPS), EC 2.7.6.1
   ATP + Alpha-D-Ribose 5-phosphate ⇌ AMP + H+ + 5-Phospho-alpha-D-ribose 1-diphosphate  (cytosol)
   Genes: prs [b1207]
   MetaNetX MNXR103215

2. ATP phosphoribosyltransferase (ATPPRT), EC 2.4.2.17
   ATP + 5-Phospho-alpha-D-ribose 1-diphosphate → Diphosphate + 1-(5-Phosphoribosyl)-ATP  (cytosol)
   Genes: hisG [b2019]
   KEGG R01071; MetaNetX MNXR96132

3. Phosphoribosyl-ATP pyrophosphatase (PRATPP), EC 3.6.1.31
   H2O + 1-(5-Phosphoribosyl)-ATP → H+ + Diphosphate + 1-(5-Phosphoribosyl)-AMP  (cytosol)
   Genes: hisI [b2026]
   KEGG R04035; MetaNetX MNXR103155

4. Phosphoribosyl-AMP cyclohydrolase (PRAMPC), EC 3.5.4.19
   H2O + 1-(5-Phosphoribosyl)-AMP → 1-(5-Phosphoribosyl)-5-[(5-phosphoribosylamino)methylideneamino]imidazole-4-carboxamide  (cytosol)
   Genes: hisI [b2026]
   KEGG R04037; MetaNetX MNXR103154

5. 1-(5-phosphoribosyl)-5-[(5-phosphoribosylamino)methylideneamino)imidazole-4-carboxamide isomerase (PRMICI), EC 5.3.1.16
   1-(5-Phosphoribosyl)-5-[(5-phosphoribosylamino)methylideneamino]imidazole-4-carboxamide ⇌ 5-[(5-phospho-1-deoxyribulos-1-ylamino)methylideneamino]-1-(5-phosphoribosyl)imidazole-4-carboxamide  (cytosol)
   Genes: hisA [b2024]
   KEGG R04640; MetaNetX MNXR103169

6. Imidazole-glycerol-3-phosphate synthase (IG3PS), EC 2.4.2.-, 4.1.3.-
   L-Glutamine + 5-[(5-phospho-1-deoxyribulos-1-ylamino)methylideneamino]-1-(5-phosphoribosyl)imidazole-4-carboxamide → 5-Amino-1-(5-Phospho-D-ribosyl)imidazole-4-carboxamide + D-erythro-1-(Imidazol-4-yl)glycerol 3-phosphate + L-Glutamate + H+  (cytosol)
   Genes: hisF [b2025] and hisH [b2023]
   KEGG R04558; MetaNetX MNXR100811

7. Imidazoleglycerol-phosphate dehydratase (IGPDH), EC 4.2.1.19
   D-erythro-1-(Imidazol-4-yl)glycerol 3-phosphate → H2O + 3-(Imidazol-4-yl)-2-oxopropyl phosphate  (cytosol)
   Genes: hisB [b2022]
   KEGG R03457; MetaNetX MNXR100813

8. Histidinol-phosphate transaminase (HSTPT), EC 2.6.1.9
   L-Glutamate + 3-(Imidazol-4-yl)-2-oxopropyl phosphate → 2-Oxoglutarate + L-Histidinol phosphate  (cytosol)
   Genes: hisC [b2021]
   KEGG R03243; MetaNetX MNXR95852

9. Histidinol-phosphatase (HISTP), EC 3.1.3.15
   H2O + L-Histidinol phosphate → L-Histidinol + Phosphate  (cytosol)
   Genes: hisB [b2022]
   KEGG R03013; MetaNetX MNXR100642

10. Histidinol dehydrogenase (HISTD), EC 1.1.1.23
   H2O + L-Histidinol + 2 NAD+ → 3 H+ + L-Histidine + 2 NADH  (cytosol)
   Genes: hisD [b2020]
   KEGG R01158; MetaNetX MNXR100587